Biosynthesis of amino acids - Sulfitobacter indolifex
KEGG pathway sinl01230
Organism: Sulfitobacter indolifex (Prokaryotes > Bacteria > Alphaproteobacteria > Sulfitobacter)
The steps and any description are KEGG's general ones. This genome's genes are matched to them by orthology.
Class: Pathway map

[Valine/isoleucine biosynthesis, pyruvate => valine / 2-oxobutanoate => isoleucine (module M00019, complete in this genome)]
(1) Pyruvate => (S)-2-Acetolactate. (S)-2-Acetolactate + CO2 <=> 2 Pyruvate (R00226, EC 2.2.1.6). Catalysed by acetolactate synthase I/II/III large subunit: ilvI (DSM14862_01252), ilvX (DSM14862_02609), aruI (DSM14862_02674), ilvB (DSM14862_03785), ilvG (DSM14862_03985); acetolactate synthase I/III small subunit: ilvH (DSM14862_01251).
(2) (S)-2-Acetolactate <=> 3-Hydroxy-3-methyl-2-oxobutanoic acid (R05071, EC 1.1.1.86). Catalysed by ketol-acid reductoisomerase: ilvC (DSM14862_01070).
(3) 3-Hydroxy-3-methyl-2-oxobutanoic acid => (R)-2,3-Dihydroxy-3-methylbutanoate. (R)-2,3-Dihydroxy-3-methylbutanoate + NADP+ <=> 3-Hydroxy-3-methyl-2-oxobutanoic acid + NADPH + H+ (R04440, EC 1.1.1.86). Catalysed by ketol-acid reductoisomerase: ilvC.
- Alternative to steps 2-3: (S)-2-Acetolactate => (R)-2,3-Dihydroxy-3-methylbutanoate. (R)-2,3-Dihydroxy-3-methylbutanoate + NADP+ <=> (S)-2-Acetolactate + NADPH + H+ (R04439, EC 1.1.1.86). Catalysed by ketol-acid reductoisomerase: ilvC.
(4) (R)-2,3-Dihydroxy-3-methylbutanoate => 3-Methyl-2-oxobutanoic acid. (R)-2,3-Dihydroxy-3-methylbutanoate <=> 3-Methyl-2-oxobutanoic acid + H2O (R04441, EC 4.2.1.9). Catalysed by dihydroxy-acid dehydratase: ilvD_1 (DSM14862_03133), ilvD_2 (DSM14862_03492).
(5) 3-Methyl-2-oxobutanoic acid <=> L-Valine. L-Valine + 2-Oxoglutarate <=> 3-Methyl-2-oxobutanoic acid + L-Glutamate (R01214, EC 2.6.1.42). Catalysed by branched-chain amino acid aminotransferase: ilvE_1 (DSM14862_00258), ilvE_2 (DSM14862_02459).
(6) New starting compound: 2-Oxobutanoate => (S)-2-Aceto-2-hydroxybutanoate. Pyruvate + 2-Oxobutanoate <=> (S)-2-Aceto-2-hydroxybutanoate + CO2 (R08648, EC 2.2.1.6). Catalysed by acetolactate synthase I/II/III large subunit: ilvI, ilvX, aruI, ilvB, ilvG; acetolactate synthase I/III small subunit: ilvH.
(7) (S)-2-Aceto-2-hydroxybutanoate <=> (R)-3-Hydroxy-3-methyl-2-oxopentanoate (R05069, EC 1.1.1.86). Catalysed by ketol-acid reductoisomerase: ilvC.
(8) (R)-3-Hydroxy-3-methyl-2-oxopentanoate => (R)-2,3-Dihydroxy-3-methylpentanoate. (R)-2,3-Dihydroxy-3-methylpentanoate + NADP+ <=> (R)-3-Hydroxy-3-methyl-2-oxopentanoate + NADPH + H+ (R05068, EC 1.1.1.86). Catalysed by ketol-acid reductoisomerase: ilvC.
(9) (R)-2,3-Dihydroxy-3-methylpentanoate => (S)-3-Methyl-2-oxopentanoic acid. (R)-2,3-Dihydroxy-3-methylpentanoate <=> (S)-3-Methyl-2-oxopentanoic acid + H2O (R05070, EC 4.2.1.9). Catalysed by dihydroxy-acid dehydratase: ilvD_1, ilvD_2.
(10) (S)-3-Methyl-2-oxopentanoic acid <=> L-Isoleucine. L-Isoleucine + 2-Oxoglutarate <=> (S)-3-Methyl-2-oxopentanoic acid + L-Glutamate (R02199, EC 2.6.1.42). Catalysed by branched-chain amino acid aminotransferase: ilvE_1, ilvE_2.

[Lysine biosynthesis, succinyl-DAP pathway, aspartate => lysine (module M00016, complete in this genome)]
(1) L-Aspartate => 4-Phospho-L-aspartate. ATP + L-Aspartate <=> ADP + 4-Phospho-L-aspartate (R00480, EC 2.7.2.4). Catalysed by aspartate kinase: DSM14862_00843, ask (DSM14862_03236).
(2) 4-Phospho-L-aspartate => L-Aspartate 4-semialdehyde. L-Aspartate 4-semialdehyde + Orthophosphate + NADP+ <=> 4-Phospho-L-aspartate + NADPH + H+ (R02291, EC 1.2.1.11). Catalysed by aspartate-semialdehyde dehydrogenase: asd2 (DSM14862_00373).
(3) L-Aspartate 4-semialdehyde => (2S,4S)-4-Hydroxy-2,3,4,5-tetrahydrodipicolinate. L-Aspartate 4-semialdehyde + Pyruvate <=> (2S,4S)-4-Hydroxy-2,3,4,5-tetrahydrodipicolinate + H2O (R10147, EC 4.3.3.7). Catalysed by 4-hydroxy-tetrahydrodipicolinate synthase: dapA_1 (DSM14862_00289), dapA_2 (DSM14862_02817), dapA_3 (DSM14862_03112), dapA_5 (DSM14862_03973).
(4) (2S,4S)-4-Hydroxy-2,3,4,5-tetrahydrodipicolinate => 2,3,4,5-Tetrahydrodipicolinate. 2,3,4,5-Tetrahydrodipicolinate + NAD+ + H2O <=> (2S,4S)-4-Hydroxy-2,3,4,5-tetrahydrodipicolinate + NADH + H+ (R04198, EC 1.17.1.8). Catalysed by 4-hydroxy-tetrahydrodipicolinate reductase: dapB (DSM14862_00431). Alternatively: 2,3,4,5-Tetrahydrodipicolinate + NADP+ + H2O <=> (2S,4S)-4-Hydroxy-2,3,4,5-tetrahydrodipicolinate + NADPH + H+ (R04199, EC 1.17.1.8). Catalysed by 4-hydroxy-tetrahydrodipicolinate reductase: dapB.
(5) 2,3,4,5-Tetrahydrodipicolinate => N-Succinyl-2-L-amino-6-oxoheptanedioate. Succinyl-CoA + 2,3,4,5-Tetrahydrodipicolinate + H2O <=> CoA + N-Succinyl-2-L-amino-6-oxoheptanedioate (R04365, EC 2.3.1.117). Catalysed by 2,3,4,5-tetrahydropyridine-2,6-dicarboxylate N-succinyltransferase: dapD (DSM14862_03197).
(6) N-Succinyl-2-L-amino-6-oxoheptanedioate => N-Succinyl-LL-2,6-diaminoheptanedioate. N-Succinyl-LL-2,6-diaminoheptanedioate + 2-Oxoglutarate <=> N-Succinyl-2-L-amino-6-oxoheptanedioate + L-Glutamate (R04475, EC 2.6.1.17). Catalysed by acetylornithine/N-succinyldiaminopimelate aminotransferase: argD (DSM14862_02305).
(7) N-Succinyl-LL-2,6-diaminoheptanedioate => LL-2,6-Diaminoheptanedioate. N-Succinyl-LL-2,6-diaminoheptanedioate + H2O <=> Succinate + LL-2,6-Diaminoheptanedioate (R02734, EC 3.5.1.18). Catalysed by succinyl-diaminopimelate desuccinylase: dapE_1 (DSM14862_00154), dapE_3 (DSM14862_03194).
(8) LL-2,6-Diaminoheptanedioate <=> meso-2,6-Diaminoheptanedioate (R02735, EC 5.1.1.7). Catalysed by diaminopimelate epimerase: dapF (DSM14862_00208).
(9) meso-2,6-Diaminoheptanedioate => L-Lysine. meso-2,6-Diaminoheptanedioate <=> L-Lysine + CO2 (R00451, EC 4.1.1.20). Catalysed by diaminopimelate decarboxylase: lysA (DSM14862_02508).

[Methionine biosynthesis, aspartate => homoserine => methionine (module M00017, complete in this genome)]
(1) L-Aspartate => 4-Phospho-L-aspartate. Reaction R00480 (DSM14862_00843, ask), as in step 1 of module M00016.
(2) 4-Phospho-L-aspartate => L-Aspartate 4-semialdehyde. Reaction R02291 (asd2), as in step 2 of module M00016.
(3) L-Aspartate 4-semialdehyde => L-Homoserine. L-Homoserine + NAD+ <=> L-Aspartate 4-semialdehyde + NADH + H+ (R01773, EC 1.1.1.3). Catalysed by homoserine dehydrogenase: hom (DSM14862_01030). Alternatively: L-Homoserine + NADP+ <=> L-Aspartate 4-semialdehyde + NADPH + H+ (R01775, EC 1.1.1.3). Catalysed by homoserine dehydrogenase: hom.
(4) L-Homoserine => O-Succinyl-L-homoserine. Succinyl-CoA + L-Homoserine <=> CoA + O-Succinyl-L-homoserine (R01777, EC 2.3.1.46). Catalysed by homoserine O-succinyltransferase/O-acetyltransferase: metAA (DSM14862_01370).
(5) O-Succinyl-L-homoserine => L-Cystathionine. O-Succinyl-L-homoserine + L-Cysteine <=> L-Cystathionine + Succinate (R03260, EC 2.5.1.48). Catalysed by cystathionine gamma-synthase: metB (DSM14862_02009).
(6) From the product of step 3: L-Homoserine => O-Phospho-L-homoserine. Reaction R01771. No gene is listed for this step.
(7) O-Phospho-L-homoserine => L-Cystathionine. Reaction R13363. No gene is listed for this step.
(8) L-Cystathionine => L-Homocysteine. L-Cystathionine + H2O <=> L-Homocysteine + Ammonia + Pyruvate (R01286, EC 4.4.1.13). Catalysed by cysteine-S-conjugate beta-lyase: patB (DSM14862_03090).
(9) L-Homocysteine => L-Methionine. 5-Methyltetrahydrofolate + L-Homocysteine <=> Tetrahydrofolate + L-Methionine (R00946, EC 2.1.1.13). Catalysed by 5-methyltetrahydrofolate--homocysteine methyltransferase: acsE (DSM14862_01463), metH_1 (DSM14862_01588).

[Shikimate pathway, phosphoenolpyruvate + erythrose-4P => chorismate (module M00022, complete in this genome)]
(1) Phosphoenolpyruvate + D-Erythrose 4-phosphate => 2-Dehydro-3-deoxy-D-arabino-heptonate 7-phosphate. Phosphoenolpyruvate + D-Erythrose 4-phosphate + H2O <=> 2-Dehydro-3-deoxy-D-arabino-heptonate 7-phosphate + Orthophosphate (R01826, EC 2.5.1.54). Catalysed by 3-deoxy-7-phosphoheptulonate synthase: aroH (DSM14862_01530).
(2) 2-Dehydro-3-deoxy-D-arabino-heptonate 7-phosphate => 3-Dehydroquinate. 2-Dehydro-3-deoxy-D-arabino-heptonate 7-phosphate <=> 3-Dehydroquinate + Orthophosphate (R03083, EC 4.2.3.4). Catalysed by 3-dehydroquinate synthase: aroB (DSM14862_01325).
(3) 3-Dehydroquinate => 3-Dehydroshikimate. 3-Dehydroquinate <=> 3-Dehydroshikimate + H2O (R03084, EC 4.2.1.10). Catalysed by 3-dehydroquinate dehydratase II: yqhS (DSM14862_01518).
(4) 3-Dehydroshikimate => Shikimate. Shikimate + NADP+ <=> 3-Dehydroshikimate + NADPH + H+ (R02413, EC 1.1.1.25). Catalysed by shikimate dehydrogenase: aroE (DSM14862_00081).
(5) Shikimate => Shikimate 3-phosphate. ATP + Shikimate <=> ADP + Shikimate 3-phosphate (R02412, EC 2.7.1.71). Catalysed by shikimate kinase: aroK (DSM14862_01324).
(6) Shikimate 3-phosphate => 5-O-(1-Carboxyvinyl)-3-phosphoshikimate. Phosphoenolpyruvate + Shikimate 3-phosphate <=> Orthophosphate + 5-O-(1-Carboxyvinyl)-3-phosphoshikimate (R03460, EC 2.5.1.19). Catalysed by 3-phosphoshikimate 1-carboxyvinyltransferase: aroA (DSM14862_02323).
(7) 5-O-(1-Carboxyvinyl)-3-phosphoshikimate => Chorismate. 5-O-(1-Carboxyvinyl)-3-phosphoshikimate <=> Chorismate + Orthophosphate (R01714, EC 4.2.3.5). Catalysed by chorismate synthase: aroC (DSM14862_00195).

[Tryptophan biosynthesis, chorismate => tryptophan (module M00023, complete in this genome)]
(1) Chorismate => Anthranilate. Chorismate + Ammonia <=> Anthranilate + Pyruvate + H2O (R00985, EC 4.1.3.27). Catalysed by anthranilate synthase component I: trpE (DSM14862_01731); anthranilate synthase component II: trpG (DSM14862_01734). Alternatively: Chorismate + L-Glutamine <=> Anthranilate + Pyruvate + L-Glutamate (R00986, EC 4.1.3.27). Catalysed by anthranilate synthase component I: trpE; anthranilate synthase component II: trpG.
(2) Anthranilate => N-(5-Phospho-D-ribosyl)anthranilate. N-(5-Phospho-D-ribosyl)anthranilate + Diphosphate <=> Anthranilate + 5-Phospho-alpha-D-ribose 1-diphosphate (R01073, EC 2.4.2.18). Catalysed by anthranilate phosphoribosyltransferase: trpD (DSM14862_01735).
(3) N-(5-Phospho-D-ribosyl)anthranilate <=> 1-(2-Carboxyphenylamino)-1-deoxy-D-ribulose 5-phosphate (R03509, EC 5.3.1.24). Catalysed by phosphoribosylanthranilate isomerase: trpF (DSM14862_02317).
(4) 1-(2-Carboxyphenylamino)-1-deoxy-D-ribulose 5-phosphate => Indoleglycerol phosphate. 1-(2-Carboxyphenylamino)-1-deoxy-D-ribulose 5-phosphate <=> Indoleglycerol phosphate + CO2 + H2O (R03508, EC 4.1.1.48). Catalysed by indole-3-glycerol phosphate synthase: trpC (DSM14862_01737).
(5) Indoleglycerol phosphate => L-Tryptophan. L-Serine + Indoleglycerol phosphate <=> L-Tryptophan + D-Glyceraldehyde 3-phosphate + H2O (R02722, EC 4.2.1.20). Catalysed by tryptophan synthase alpha chain: trpA (DSM14862_02438); tryptophan synthase beta chain: trpB (DSM14862_02449).

[Ornithine biosynthesis, glutamate => ornithine (module M00028, complete in this genome)]
(1) L-Glutamate => N-Acetyl-L-glutamate. Acetyl-CoA + L-Glutamate <=> CoA + N-Acetyl-L-glutamate (R00259, EC 2.3.1.1). Catalysed by glutamate N-acetyltransferase / amino-acid N-acetyltransferase: argJ (DSM14862_00032).
(2) N-Acetyl-L-glutamate => N-Acetyl-L-glutamate 5-phosphate. ATP + N-Acetyl-L-glutamate <=> ADP + N-Acetyl-L-glutamate 5-phosphate (R02649, EC 2.7.2.8). Catalysed by acetylglutamate kinase: argB (DSM14862_00550).
(3) N-Acetyl-L-glutamate 5-phosphate => N-Acetyl-L-glutamate 5-semialdehyde. N-Acetyl-L-glutamate 5-semialdehyde + Orthophosphate + NADP+ <=> N-Acetyl-L-glutamate 5-phosphate + NADPH + H+ (R03443, EC 1.2.1.38). Catalysed by N-acetyl-gamma-glutamyl-phosphate reductase: argC (DSM14862_01752).
(4) N-Acetyl-L-glutamate 5-semialdehyde => N-Acetylornithine. N-Acetylornithine + 2-Oxoglutarate <=> N-Acetyl-L-glutamate 5-semialdehyde + L-Glutamate (R02283, EC 2.6.1.11). Catalysed by acetylornithine/N-succinyldiaminopimelate aminotransferase: argD.
(5) N-Acetylornithine => L-Ornithine. N-Acetylornithine + H2O <=> Acetate + L-Ornithine (R00669, EC 3.5.1.16). Catalysed by acetylornithine deacetylase: argE_1 (DSM14862_01142), ylmB (DSM14862_02610), argE_3 (DSM14862_04003). Alternatively: N-Acetylornithine + L-Glutamate <=> L-Ornithine + N-Acetyl-L-glutamate (R02282, EC 2.3.1.35). Catalysed by glutamate N-acetyltransferase / amino-acid N-acetyltransferase: argJ.

[Glycolysis, core module involving three-carbon compounds (module M00002, complete in this genome)]
(1) Glycerone phosphate <=> D-Glyceraldehyde 3-phosphate. D-Glyceraldehyde 3-phosphate <=> Glycerone phosphate (R01015, EC 5.3.1.1). Catalysed by triosephosphate isomerase (TIM): tpiA (DSM14862_01218).
(2) D-Glyceraldehyde 3-phosphate <=> 3-Phospho-D-glyceroyl phosphate. D-Glyceraldehyde 3-phosphate + Orthophosphate + NAD+ <=> 3-Phospho-D-glyceroyl phosphate + NADH + H+ (R01061, EC 1.2.1.12). Catalysed by glyceraldehyde 3-phosphate dehydrogenase (phosphorylating): gap (DSM14862_01794), gapA (DSM14862_02515).
(3) 3-Phospho-D-glyceroyl phosphate <=> 3-Phospho-D-glycerate. ATP + 3-Phospho-D-glycerate <=> ADP + 3-Phospho-D-glyceroyl phosphate (R01512, EC 2.7.2.3). Catalysed by phosphoglycerate kinase: pgk (DSM14862_01819).
(4) 3-Phospho-D-glycerate <=> 2-Phospho-D-glycerate. 2-Phospho-D-glycerate <=> 3-Phospho-D-glycerate (R01518, EC 5.4.2.12). Catalysed by 2,3-bisphosphoglycerate-independent phosphoglycerate mutase: gpmI (DSM14862_03139).
(5) 2-Phospho-D-glycerate <=> Phosphoenolpyruvate. 2-Phospho-D-glycerate <=> Phosphoenolpyruvate + H2O (R00658, EC 4.2.1.11). Catalysed by enolase 1/2/3: eno (DSM14862_01642).
(6) Phosphoenolpyruvate => Pyruvate. ATP + Pyruvate <=> ADP + Phosphoenolpyruvate (R00200, EC 2.7.1.40). Catalysed by pyruvate kinase: ttuE (DSM14862_03048).

[Pentose phosphate pathway, non-oxidative phase, fructose-6P => ribose-5P (module M00007, complete in this genome)]
(1) D-Fructose 6-phosphate + D-Glyceraldehyde 3-phosphate <=> D-Erythrose 4-phosphate + D-Xylulose 5-phosphate (R01067, EC 2.2.1.1). Catalysed by transketolase: tktA (DSM14862_01792), dxs_2 (DSM14862_04235), tktB (DSM14862_04236).
(2) D-Erythrose 4-phosphate + D-Fructose 6-phosphate <=> Sedoheptulose 7-phosphate + D-Glyceraldehyde 3-phosphate. Sedoheptulose 7-phosphate + D-Glyceraldehyde 3-phosphate <=> D-Erythrose 4-phosphate + D-Fructose 6-phosphate (R08575, EC 2.2.1.2). Catalysed by transaldolase: tal (DSM14862_00774).
(3) Sedoheptulose 7-phosphate + D-Glyceraldehyde 3-phosphate <=> D-Ribose 5-phosphate + D-Xylulose 5-phosphate (R01641, EC 2.2.1.1). Catalysed by transketolase: tktA, dxs_2, tktB.
(4) D-Xylulose 5-phosphate <=> D-Ribulose 5-phosphate. D-Ribulose 5-phosphate <=> D-Xylulose 5-phosphate (R01529, EC 5.1.3.1). Catalysed by ribulose-phosphate 3-epimerase: rpe (DSM14862_02624).
(5) D-Ribulose 5-phosphate <=> D-Ribose 5-phosphate. D-Ribose 5-phosphate <=> D-Ribulose 5-phosphate (R01056, EC 5.3.1.6). Catalysed by ribose 5-phosphate isomerase A: rpiA (DSM14862_01036); ribose 5-phosphate isomerase B: rpiB (DSM14862_01788).

[Serine biosynthesis, glycerate-3P => serine (module M00020, complete in this genome)]
(1) 3-Phospho-D-glycerate <=> 3-Phosphonooxypyruvate. 3-Phospho-D-glycerate + NAD+ <=> 3-Phosphonooxypyruvate + NADH + H+ (R01513, EC 1.1.1.95). Catalysed by D-3-phosphoglycerate dehydrogenase / 2-oxoglutarate reductase: DSM14862_02076, serA (DSM14862_03243).
(2) 3-Phosphonooxypyruvate <=> O-Phospho-L-serine. O-Phospho-L-serine + 2-Oxoglutarate <=> 3-Phosphonooxypyruvate + L-Glutamate (R04173, EC 2.6.1.52). Catalysed by phosphoserine aminotransferase: serC (DSM14862_03242).
(3) O-Phospho-L-serine => L-Serine. O-Phospho-L-serine + H2O <=> L-Serine + Orthophosphate (R00582, EC 3.1.3.3). Catalysed by phosphoserine phosphatase: DSM14862_03240.

[Citrate cycle, first carbon oxidation, oxaloacetate => 2-oxoglutarate (module M00010, complete in this genome)]
(1) Oxaloacetate + Acetyl-CoA => Citrate. Citrate + CoA <=> Acetyl-CoA + H2O + Oxaloacetate (R00351, EC 2.3.3.1). Catalysed by citrate synthase: gltA (DSM14862_01744).
(2) Citrate => Isocitrate. Citrate <=> cis-Aconitate + H2O (R01325, EC 4.2.1.3). Catalysed by aconitate hydratase A / 2-methylisocitrate dehydratase: acnA (DSM14862_02015). Then: Isocitrate <=> cis-Aconitate + H2O (R01900, EC 4.2.1.3). Catalysed by aconitate hydratase A / 2-methylisocitrate dehydratase: acnA. Alternatively: Citrate <=> Isocitrate (R01324, EC 4.2.1.3). Catalysed by aconitate hydratase A / 2-methylisocitrate dehydratase: acnA.
(3) Isocitrate => 2-Oxoglutarate. Isocitrate + NADP+ <=> Oxalosuccinate + NADPH + H+ (R01899, EC 1.1.1.42). Catalysed by isocitrate dehydrogenase: icd_1 (DSM14862_00010), icd_2 (DSM14862_01449). Then: Oxalosuccinate <=> 2-Oxoglutarate + CO2 (R00268, EC 1.1.1.42). Catalysed by isocitrate dehydrogenase: icd_1, icd_2. Alternatively: Isocitrate + NADP+ <=> 2-Oxoglutarate + CO2 + NADPH + H+ (R00267, EC 1.1.1.42). Catalysed by isocitrate dehydrogenase: icd_1, icd_2.

[Proline biosynthesis, glutamate => proline (module M00015, complete in this genome)]
(1) L-Glutamate => L-Glutamyl 5-phosphate. ATP + L-Glutamate <=> ADP + L-Glutamyl 5-phosphate (R00239, EC 2.7.2.11). Catalysed by glutamate 5-kinase: proB (DSM14862_01509).
(2) L-Glutamyl 5-phosphate => L-Glutamate 5-semialdehyde. L-Glutamate 5-semialdehyde + Orthophosphate + NADP+ <=> L-Glutamyl 5-phosphate + NADPH + H+ (R03313, EC 1.2.1.41). Catalysed by glutamate-5-semialdehyde dehydrogenase: proA_1 (DSM14862_01510).
(3) L-Glutamate 5-semialdehyde => (S)-1-Pyrroline-5-carboxylate. L-Glutamate 5-semialdehyde <=> (S)-1-Pyrroline-5-carboxylate + H2O (R03314). Non-enzymatic.
(4) (S)-1-Pyrroline-5-carboxylate => L-Proline. L-Proline + NADP+ <=> (S)-1-Pyrroline-5-carboxylate + NADPH + H+ (R01251, EC 1.5.1.2). Catalysed by pyrroline-5-carboxylate reductase: proC (DSM14862_00707).

[Arginine biosynthesis, ornithine => arginine (module M00844, complete in this genome)]
(1) Carbamoyl phosphate + L-Ornithine => L-Citrulline. Carbamoyl phosphate + L-Ornithine <=> Orthophosphate + L-Citrulline (R01398, EC 2.1.3.3). Catalysed by ornithine carbamoyltransferase: argF (DSM14862_02304).
(2) L-Citrulline + L-Aspartate => N-(L-Arginino)succinate. ATP + L-Citrulline + L-Aspartate <=> AMP + Diphosphate + N-(L-Arginino)succinate (R01954, EC 6.3.4.5). Catalysed by argininosuccinate synthase: argG (DSM14862_00062).
(3) N-(L-Arginino)succinate => L-Arginine + Fumarate. N-(L-Arginino)succinate <=> Fumarate + L-Arginine (R01086, EC 4.3.2.1). Catalysed by argininosuccinate lyase: argH (DSM14862_02511).

[Cysteine biosynthesis, serine => cysteine (module M00021, complete in this genome)]
(1) L-Serine => O-Acetyl-L-serine. L-Serine + Acetyl-CoA <=> O-Acetyl-L-serine + CoA (R00586, EC 2.3.1.30). Catalysed by serine O-acetyltransferase: cysE (DSM14862_01824).
(2) O-Acetyl-L-serine + Hydrogen sulfide => L-Cysteine. O-Acetyl-L-serine + Hydrogen sulfide <=> L-Cysteine + Acetate (R00897, EC 2.5.1.47). Catalysed by cysteine synthase: cysK (DSM14862_01551), dcsD (DSM14862_02724).

[Histidine biosynthesis, PRPP => histidine (module M00026, partly present)]
(1) 5-Phospho-alpha-D-ribose 1-diphosphate => 1-(5-Phospho-D-ribosyl)-ATP. 1-(5-Phospho-D-ribosyl)-ATP + Diphosphate <=> ATP + 5-Phospho-alpha-D-ribose 1-diphosphate (R01071, EC 2.4.2.17). Catalysed by ATP phosphoribosyltransferase: hisG (DSM14862_02779); ATP phosphoribosyltransferase regulatory subunit: hisZ (DSM14862_02780).
(2) 1-(5-Phospho-D-ribosyl)-ATP => Phosphoribosyl-AMP. 1-(5-Phospho-D-ribosyl)-ATP + H2O <=> Phosphoribosyl-AMP + Diphosphate (R04035, EC 3.6.1.31). Catalysed by phosphoribosyl-ATP pyrophosphohydrolase: hisE (DSM14862_02250).
(3) Phosphoribosyl-AMP => 5-(5-Phospho-D-ribosylaminoformimino)-1-(5-phosphoribosyl)-imidazole-4-carboxamide. Phosphoribosyl-AMP + H2O <=> 5-(5-Phospho-D-ribosylaminoformimino)-1-(5-phosphoribosyl)-imidazole-4-carboxamide (R04037, EC 3.5.4.19). Catalysed by phosphoribosyl-AMP cyclohydrolase: hisI (DSM14862_01355).
(4) 5-(5-Phospho-D-ribosylaminoformimino)-1-(5-phosphoribosyl)-imidazole-4-carboxamide <=> N-(5'-Phospho-D-1'-ribulosylformimino)-5-amino-1-(5''-phospho-D-ribosyl)-4-imidazolecarboxamide (R04640, EC 5.3.1.16). Catalysed by phosphoribosylformimino-5-aminoimidazole carboxamide ribotide isomerase: hisA (DSM14862_02248).
(5) N-(5'-Phospho-D-1'-ribulosylformimino)-5-amino-1-(5''-phospho-D-ribosyl)-4-imidazolecarboxamide => D-erythro-1-(Imidazol-4-yl)glycerol 3-phosphate. N-(5'-Phospho-D-1'-ribulosylformimino)-5-amino-1-(5''-phospho-D-ribosyl)-4-imidazolecarboxamide + L-Glutamine <=> D-erythro-1-(Imidazol-4-yl)glycerol 3-phosphate + 1-(5'-Phosphoribosyl)-5-amino-4-imidazolecarboxamide + L-Glutamate (R04558, EC 4.3.2.10). Catalysed by imidazole glycerol-phosphate synthase subunit HisF: hisF (DSM14862_02249); imidazole glycerol-phosphate synthase subunit HisH: hisH (DSM14862_02246).
(6) D-erythro-1-(Imidazol-4-yl)glycerol 3-phosphate => 3-(Imidazol-4-yl)-2-oxopropyl phosphate. D-erythro-1-(Imidazol-4-yl)glycerol 3-phosphate <=> 3-(Imidazol-4-yl)-2-oxopropyl phosphate + H2O (R03457, EC 4.2.1.19). Catalysed by imidazoleglycerol-phosphate dehydratase: hisB (DSM14862_02245).
(7) 3-(Imidazol-4-yl)-2-oxopropyl phosphate => L-Histidinol phosphate. L-Histidinol phosphate + 2-Oxoglutarate <=> 3-(Imidazol-4-yl)-2-oxopropyl phosphate + L-Glutamate (R03243, EC 2.6.1.9). Catalysed by histidinol-phosphate aminotransferase: hisC_1 (DSM14862_00653), hisC_2 (DSM14862_02228).
(8) L-Histidinol phosphate => L-Histidinol. Reaction R03013. No gene is listed for this step.
(9) L-Histidinol => L-Histidinal. L-Histidinol + NAD+ <=> L-Histidinal + NADH + H+ (R03012, EC 1.1.1.23). Catalysed by histidinol dehydrogenase: hisD (DSM14862_02644).
(10) L-Histidinal => L-Histidine. L-Histidinal + H2O + NAD+ <=> L-Histidine + NADH + H+ (R01163, EC 1.1.1.23). Catalysed by histidinol dehydrogenase: hisD.

[Phenylalanine biosynthesis, chorismate => phenylpyruvate => phenylalanine (module M00024, partly present)]
(1) Chorismate <=> Prephenate (R01715, EC 5.4.99.5). Catalysed by chorismate mutase: DSM14862_02976.
(2) Prephenate => Phenylpyruvate. Prephenate <=> Phenylpyruvate + H2O + CO2 (R01373, EC 4.2.1.51). Catalysed by prephenate dehydratase: pheA (DSM14862_03011).
(3) Phenylpyruvate => L-Phenylalanine. L-Phenylalanine + 2-Oxoglutarate <=> Phenylpyruvate + L-Glutamate (R00694, EC 2.6.1.1, 2.6.1.9). Catalysed by aspartate aminotransferase: DSM14862_00954, aspB (DSM14862_03574); aspartate aminotransferase: tyrB (DSM14862_00333); histidinol-phosphate aminotransferase: hisC_1, hisC_2.

[Isoleucine biosynthesis, pyruvate => 2-oxobutanoate (module M00535, partly present)]
(1) Pyruvate => (R)-2-Methylmalate. Reaction R07399. No gene is listed for this step.
(2) (R)-2-Methylmalate => 2-Methylmaleate. (R)-2-Methylmalate <=> 2-Methylmaleate + H2O (R03896, EC 4.2.1.35). Catalysed by 3-isopropylmalate/(R)-2-methylmalate dehydratase large subunit: leuC (DSM14862_00312); 3-isopropylmalate/(R)-2-methylmalate dehydratase small subunit: leuD1 (DSM14862_00310).
(3) 2-Methylmaleate => D-erythro-3-Methylmalate. 2-Methylmaleate + H2O <=> D-erythro-3-Methylmalate (R03898, EC 4.2.1.35). Catalysed by 3-isopropylmalate/(R)-2-methylmalate dehydratase large subunit: leuC; 3-isopropylmalate/(R)-2-methylmalate dehydratase small subunit: leuD1.
(4) D-erythro-3-Methylmalate => 2-Oxobutanoate. 2-Oxobutanoate + CO2 + NADH + H+ <=> D-erythro-3-Methylmalate + NAD+ (R00994, EC 1.1.1.85). Catalysed by 3-isopropylmalate dehydrogenase: leuB (DSM14862_00307).

[Further reactions]
- N-Acetyl-L-citrulline => L-Citrulline. N-Acetyl-L-citrulline + H2O <=> Acetate + L-Citrulline (R09107, EC 3.5.1.16). Catalysed by acetylornithine deacetylase: argE_1, ylmB, argE_3.
- L-Threonine => 2-Oxobutanoate. L-Threonine <=> 2-Oxobutanoate + Ammonia (R00996, EC 4.3.1.19). Catalysed by threonine dehydratase: ilvA (DSM14862_00061), psdht (DSM14862_00450), thadh (DSM14862_02350), tdcB (DSM14862_04000).
- L-Methionine => S-Adenosyl-L-methionine. Orthophosphate + Diphosphate + S-Adenosyl-L-methionine <=> ATP + L-Methionine + H2O (R00177, EC 2.5.1.6). Catalysed by S-adenosylmethionine synthetase: metK (DSM14862_02326).
- L-Arginine => L-Ornithine + Urea. L-Arginine + H2O <=> L-Ornithine + Urea (R00551, EC 3.5.3.1). Catalysed by arginase: arcA (DSM14862_01270).
- O-Phospho-L-homoserine => L-Threonine. O-Phospho-L-homoserine + H2O <=> L-Threonine + Orthophosphate (R01466, EC 4.2.3.1). Catalysed by threonine synthase: thrC (DSM14862_00826).
- D-Fructose 1,6-bisphosphate <=> D-Glyceraldehyde 3-phosphate. D-Fructose 1,6-bisphosphate <=> Glycerone phosphate + D-Glyceraldehyde 3-phosphate (R01068, EC 4.1.2.13). Catalysed by fructose-bisphosphate aldolase, class I: fda (DSM14862_01575).
- Prephenate => 3-(4-Hydroxyphenyl)pyruvate. Prephenate + NAD+ <=> 3-(4-Hydroxyphenyl)pyruvate + CO2 + NADH + H+ (R01728, EC 1.3.1.12). Catalysed by cyclohexadieny/prephenate dehydrogenase: tyrC (DSM14862_00654).
- 3-(4-Hydroxyphenyl)pyruvate => L-Tyrosine. L-Tyrosine + 2-Oxoglutarate <=> 3-(4-Hydroxyphenyl)pyruvate + L-Glutamate (R00734, EC 2.6.1.1, 2.6.1.9). Catalysed by aspartate aminotransferase: DSM14862_00954, aspB; aspartate aminotransferase: tyrB; histidinol-phosphate aminotransferase: hisC_1, hisC_2.
- L-Arogenate => L-Tyrosine. L-Arogenate + NAD+ <=> L-Tyrosine + CO2 + NADH + H+ (R00732, EC 1.3.1.43). Catalysed by cyclohexadieny/prephenate dehydrogenase: tyrC.
- L-Arogenate => L-Phenylalanine. L-Arogenate <=> L-Phenylalanine + H2O + CO2 (R00691, EC 4.2.1.51). Catalysed by prephenate dehydratase: pheA.
- D-Ribose 5-phosphate => 5-Phospho-alpha-D-ribose 1-diphosphate. ATP + D-Ribose 5-phosphate <=> AMP + 5-Phospho-alpha-D-ribose 1-diphosphate (R01049, EC 2.7.6.1). Catalysed by ribose-phosphate pyrophosphokinase: prs (DSM14862_00670).
- N6-(L-1,3-Dicarboxypropyl)-L-lysine => L-Lysine. N6-(L-1,3-Dicarboxypropyl)-L-lysine + NAD+ + H2O <=> L-Lysine + 2-Oxoglutarate + NADH + H+ (R00715, EC 1.5.1.7). Catalysed by saccharopine dehydrogenase (NAD+, L-lysine forming): DSM14862_00456.
- L-Aspartate 4-semialdehyde => L-2,4-Diaminobutanoate. L-Glutamate + L-Aspartate 4-semialdehyde <=> 2-Oxoglutarate + L-2,4-Diaminobutanoate (R06977, EC 2.6.1.76). Catalysed by diaminobutyrate-2-oxoglutarate transaminase: ectB (DSM14862_03234).
- Pyruvate => Oxaloacetate. ATP + Pyruvate + HCO3- <=> ADP + Orthophosphate + Oxaloacetate (R00344, EC 6.4.1.1). Catalysed by pyruvate carboxylase: cfiB (DSM14862_01081).
- 3-Methyl-2-oxobutanoic acid => alpha-Isopropylmalate. alpha-Isopropylmalate + CoA <=> Acetyl-CoA + 3-Methyl-2-oxobutanoic acid + H2O (R01213, EC 2.3.3.13). Catalysed by 2-isopropylmalate synthase: cimA (DSM14862_01680), leuA (DSM14862_02893).
- alpha-Isopropylmalate => (2R,3S)-3-Isopropylmalate. (2R,3S)-3-Isopropylmalate <=> alpha-Isopropylmalate (R10170, EC 4.2.1.33). Catalysed by 3-isopropylmalate/(R)-2-methylmalate dehydratase large subunit: leuC; 3-isopropylmalate/(R)-2-methylmalate dehydratase small subunit: leuD1.
- (2R,3S)-3-Isopropylmalate => 4-Methyl-2-oxopentanoate. (2R,3S)-3-Isopropylmalate + NAD+ <=> 4-Methyl-2-oxopentanoate + CO2 + NADH + H+ (R10052, EC 1.1.1.85). Catalysed by 3-isopropylmalate dehydrogenase: leuB.
- L-Aspartate <=> Oxaloacetate. L-Aspartate + 2-Oxoglutarate <=> Oxaloacetate + L-Glutamate (R00355, EC 2.6.1.1). Catalysed by aspartate aminotransferase: DSM14862_00954, aspB; aspartate aminotransferase: tyrB.
- L-Aspartate => L-Asparagine. ATP + L-Aspartate + L-Glutamine + H2O <=> AMP + Diphosphate + L-Asparagine + L-Glutamate (R00578, EC 6.3.5.4). Catalysed by asparagine synthase (glutamine-hydrolysing): asnO (DSM14862_04066).
- L-Glutamate => L-Glutamine. ATP + L-Glutamate + Ammonia <=> ADP + Orthophosphate + L-Glutamine (R00253, EC 6.3.1.2). Catalysed by glutamine synthetase: ipuC (DSM14862_00125), puuA_1 (DSM14862_00982), glnA (DSM14862_01994), puuA_2 (DSM14862_02578).
- L-Glutamine => L-Glutamate. 2 L-Glutamate + NADP+ <=> L-Glutamine + 2-Oxoglutarate + NADPH + H+ (R00114, EC 1.4.1.13). Catalysed by glutamate synthase (NADPH) large chain: gltB (DSM14862_00233); glutamate synthase (NADPH) small chain: gltD (DSM14862_00230).
- L-Threonine <=> Glycine. L-Threonine <=> Glycine + Acetaldehyde (R00751, EC 4.1.2.48). Catalysed by threonine aldolase: ltaE (DSM14862_00673).
- Glycine <=> L-Serine. 5,10-Methylenetetrahydrofolate + Glycine + H2O <=> Tetrahydrofolate + L-Serine (R00945, EC 2.1.2.1). Catalysed by glycine hydroxymethyltransferase: glyA2 (DSM14862_00719).
- L-Serine => Pyruvate. L-Serine <=> Pyruvate + Ammonia (R00220, EC 4.3.1.17, 4.3.1.19). Catalysed by L-serine dehydratase: tdcG (DSM14862_01034); threonine dehydratase: ilvA, psdht, thadh, tdcB.
- L-Ornithine => L-Proline. L-Ornithine <=> L-Proline + Ammonia (R00671, EC 4.3.1.12). Catalysed by ornithine cyclodeaminase: ocd (DSM14862_01269).
- (S)-1-Pyrroline-5-carboxylate => L-Proline. L-Proline + NAD+ <=> (S)-1-Pyrroline-5-carboxylate + NADH + H+ (R01248, EC 1.5.1.2). Catalysed by pyrroline-5-carboxylate reductase: proC.
- O-Phospho-L-serine => L-Cysteine. O-Phospho-L-serine + Hydrogen sulfide <=> L-Cysteine + Orthophosphate (R07274, EC 2.5.1.47). Catalysed by cysteine synthase: cysK, dcsD.
- L-Histidinol => L-Histidine. L-Histidinol + 2 NAD+ + H2O <=> L-Histidine + 2 NADH + 2 H+ (R01158, EC 1.1.1.23). Catalysed by histidinol dehydrogenase: hisD.
- L-Leucine <=> 4-Methyl-2-oxopentanoate. L-Leucine + 2-Oxoglutarate <=> 4-Methyl-2-oxopentanoate + L-Glutamate (R01090, EC 2.6.1.42). Catalysed by branched-chain amino acid aminotransferase: ilvE_1, ilvE_2.

[Modules complete in this genome]
- Valine/isoleucine biosynthesis, pyruvate => valine / 2-oxobutanoate => isoleucine (M00019)
- Serine biosynthesis, glycerate-3P => serine (M00020)
- Cysteine biosynthesis, serine => cysteine (M00021)
- Shikimate pathway, phosphoenolpyruvate + erythrose-4P => chorismate (M00022)
- Tryptophan biosynthesis, chorismate => tryptophan (M00023)
- Ornithine biosynthesis, glutamate => ornithine (M00028)
- Ectoine biosynthesis, aspartate => ectoine (M00033)
- Citrate cycle, first carbon oxidation, oxaloacetate => 2-oxoglutarate (M00010)
- Glycolysis, core module involving three-carbon compounds (M00002)
- PRPP biosynthesis, ribose-5P => PRPP (M00005)
- Pentose phosphate pathway, non-oxidative phase, fructose-6P => ribose-5P (M00007)
- Proline biosynthesis, glutamate => proline (M00015)
- Lysine biosynthesis, succinyl-DAP pathway, aspartate => lysine (M00016)
- Methionine biosynthesis, aspartate => homoserine => methionine (M00017)
- Isoleucine biosynthesis, threonine => 2-oxobutanoate => isoleucine (M00570)
- Leucine biosynthesis, 2-oxoisovalerate => 2-oxoisocaproate (M00432)
- Arginine biosynthesis, ornithine => arginine (M00844)
